D-Alanine metabolism in an organism or community that the file does not name
Subsystem of allOutput (diCenzo-GC/Rhizobium_review_article), a genome-scale metabolic model of an organism or community that the file does not name. It holds 3 reactions and 4 genes.
The model file names no subsystems; reactions are grouped by the subsystem or pathway that their identifiers have in BiGG, VMH, KEGG or MetaCyc, so a group may be only a fragment of its pathway.

1. L-Alanine racemase (rxn00283), EC 5.1.1.1
   L-Alanine ⇌ D-Alanine  (cytosol)
   Genes: smc00557
   Note: PROTEIN_ASSOCIATION:Alr;KEGG_RID:R00401;PROTEIN_CLASS:5.1.1.1;SUPPORT_LEVEL:Predicted;REFERENCES:

2. D-alanine transaminase (rxn00849), EC 2.6.1.21
   2-Oxoglutarate + D-Alanine ⇌ Pyruvate + D-Glutamate  (cytosol)
   Genes: sma0093 or smc01047
   Note: PROTEIN_ASSOCIATION:(Sma0093 or Smc01047);KEGG_RID:R01148;PROTEIN_CLASS:2.6.1.21;SUPPORT_LEVEL:Predicted;REFERENCES:

3. D-AlanineD-Alanine ligase (ADP-forming) (rxn00851), EC 6.3.2.4
   ATP + 2 D-Alanine → ADP + Phosphate + H+ + Ala-Ala  (cytosol)
   Genes: smc01871
   Note: PROTEIN_ASSOCIATION:Ddl;KEGG_RID:R01150;PROTEIN_CLASS:6.3.2.4;SUPPORT_LEVEL:Experimental;REFERENCES:This study